Arginine and proline metabolism in Olsenella uli DSM 7084
Subsystem of EMBL GEMs Olsenella uli DSM 7084, a genome-scale metabolic model of Olsenella uli DSM 7084. It holds 14 reactions and 10 genes.
The model file names no subsystems; reactions are grouped by the subsystem or pathway that their identifiers have in BiGG, VMH, KEGG or MetaCyc, so a group may be only a fragment of its pathway.

- N2-Acetyl-L-ornithine + H2O -> Acetate + Ornithine in the cytosol. Acetylornithine deacetylase (EC 3.5.1.16), no gene assigned.
- Carbamoyl phosphate + Ornithine <-> L-Citrulline + H+ + Phosphate in the cytosol. Ornithine carbamoyltransferase (EC 2.1.3.3), encoded by argF or ptcA.
- L-Aspartate + ATP + L-Citrulline -> AMP + N(omega)-(L-Arginino)succinate + H+ + Diphosphate in the cytosol. Argininosuccinate synthase (EC 6.3.4.5), encoded by OLSU_RS08875.
- N(omega)-(L-Arginino)succinate <-> L-Arginine + Fumarate in the cytosol. Argininosuccinate lyase (EC 4.3.2.1), encoded by argH.
- N2-Acetyl-L-ornithine + 2-Oxoglutarate <-> N-Acetyl-L-glutamate 5-semialdehyde + L-Glutamate in the cytosol. Acetylornithine transaminase (EC 2.6.1.11), no gene assigned.
- N-Acetyl-L-glutamate 5-semialdehyde + Nicotinamide adenine dinucleotide phosphate + Phosphate <-> N-Acetyl-L-glutamyl 5-phosphate + H+ + Nicotinamide adenine dinucleotide phosphate - reduced in the cytosol. N-acetyl-g-glutamyl-phosphate reductase (EC 1.2.1.38), no gene assigned.
- Acetyl-CoA + L-Glutamate -> N-Acetyl-L-glutamate + Coenzyme A + H+ in the cytosol. N-acetylglutamate synthase (EC 2.3.1.1), no gene assigned.
- N-Acetyl-L-glutamate + ATP -> N-Acetyl-L-glutamyl 5-phosphate + ADP in the cytosol. Acetylglutamate kinase (EC 2.7.2.8), no gene assigned.
- ATP + L-Glutamate -> ADP + L-Glutamate 5-phosphate in the cytosol. Glutamate 5-kinase (EC 2.7.2.11), encoded by proB.
- L-Glutamate 5-phosphate + H+ + Nicotinamide adenine dinucleotide phosphate - reduced -> L-Glutamate 5-semialdehyde + Nicotinamide adenine dinucleotide phosphate + Phosphate in the cytosol. Glutamate-5-semialdehyde dehydrogenase (EC 1.2.1.41), encoded by OLSU_RS01830.
- L-Glutamate 5-semialdehyde -> 1-Pyrroline-5-carboxylate + H+ + H2O in the cytosol. L-glutamate 5-semialdehyde dehydratase (spontaneous), spontaneous (no gene).
- 1-Pyrroline-5-carboxylate + 2 H+ + Nicotinamide adenine dinucleotide phosphate - reduced -> Nicotinamide adenine dinucleotide phosphate + L-Proline in the cytosol. Pyrroline-5-carboxylate reductase (EC 1.5.1.2), encoded by proC.
- 1-Pyrroline-5-carboxylate + 2 H+ + Nicotinamide adenine dinucleotide - reduced -> Nicotinamide adenine dinucleotide + L-Proline in the cytosol. Pyrroline-5-carboxylate reductase(nadh) (EC 1.5.99.8), encoded by proC.
- 2 ATP + L-Glutamine + H2O + Bicarbonate -> 2 ADP + Carbamoyl phosphate + L-Glutamate + 2 H+ + Phosphate in the cytosol. Carbamoyl-phosphate synthase (glutamine-hydrolysing) (EC 6.3.5.5), encoded by carB or (carA and carB) or (carA and OLSU_RS06465).

Genes: argH, OLSU_RS08875, carB, carA, OLSU_RS06465, OLSU_RS01830, proB, argF, ptcA, proC